Cardiolipin Biosynthesis CL(i-14:0/21:0/21:0/a-21:0) (SMP0339500, PW345238)

Organism: Mus musculus
Category: Metabolite Pathway / Metabolic
Propagated by homology from PW254892

Description
Cardiolipin (CL) is an important component of the inner mitochondrial membrane where it constitutes about 20% of the total lipid composition. It is essential for the optimal function of numerous enzymes that are involved in mitochondrial energy metabolism (Wikipedia). Cardiolipin biosynthesis occurs mainly in the mitochondria, but there also exists an alternative synthesis route for CDP-diacylglycerol that takes place in the endoplasmic reticulum. This second route may supplement this pathway. All membrane-localized enzymes are coloured dark green in the image. First, dihydroxyacetone phosphate (or glycerone phosphate) from glycolysis is used by the cytosolic enzyme glycerol-3-phosphate dehydrogenase [NAD(+)] to synthesize sn-glycerol 3-phosphate. Second, the mitochondrial outer membrane enzyme glycerol-3-phosphate acyltransferase esterifies an acyl-group to the sn-1 position of sn-glycerol 3-phosphate to form 1-acyl-sn-glycerol 3-phosphate (lysophosphatidic acid or LPA). Third, the enzyme 1-acyl-sn-glycerol-3-phosphate acyltransferase converts LPA into phosphatidic acid (PA or 1,2-diacyl-sn-glycerol 3-phosphate) by esterifying an acyl-group to the sn-2 position of the glycerol backbone. PA is then transferred to the inner mitochondrial membrane to continue cardiolipin synthesis. Fourth, magnesium-dependent phosphatidate cytidylyltransferase catalyzes the conversion of PA into CDP-diacylglycerol. Fifth, CDP-diacylglycerol--glycerol-3-phosphate 3-phosphatidyltransferase synthesizes phosphatidylglycerophosphate (PGP). Sixth, phosphatidylglycerophosphatase and protein-tyrosine phosphatase dephosphorylates PGP to form phosphatidylglycerol (PG). Last, cardiolipin synthase catalyzes the synthesis of cardiolipin by transferring a phosphatidyl group from a second CDP-diacylglycerol to PG. It requires a divalent metal cation cofactor.

Reactions among these elements
1. Dihydroxyacetone phosphate + NADH => Glycerol 3-phosphate + NAD; enzyme: Glycerol-3-phosphate dehydrogenase [NAD(+)], cytoplasmic (Gpd1)
2. Isotetradecanoyl-CoA + Glycerol 3-phosphate => Coenzyme A + LysoPA(i-14:0/0:0); enzyme: Glycerol-3-phosphate acyltransferase

Proteins
Glycerol-3-phosphate dehydrogenase [NAD(+)], cytoplasmic (Gpd1, P13707); Glycerol-3-phosphate dehydrogenase [NAD(+)], cytoplasmic (Gpd1, Q5DTS5); 1-Acyl-sn-glycerol-3-phosphate acyltransferase epsilon (Agpat5, Q9D1E8); 1-acyl-sn-glycerol-3-phosphate acyltransferase epsilon (Agpat5, Q8CGN6); Phosphatidate cytidylyltransferase 2 (Cds2, Q99L43); Phosphatidate cytidylyltransferase 2 (Cds2, Q6NSU1); CDP-diacylglycerol--glycerol-3-phosphate 3-phosphatidyltransferase, mitochondrial (Pgs1, Q8BHF7); CDP-diacylglycerol--glycerol-3-phosphate 3-phosphatidyltransferase, mitochondrial (Pgs1, Q8R4R7); Phosphatidylglycerophosphatase and protein-tyrosine phosphatase 1 (Ptpmt1, Q66GT5); Phosphatidylglycerophosphatase and protein-tyrosine phosphatase 1 (Ptpmt1, Q9D622); Glycerol-3-phosphate acyltransferase; Cardiolipin synthase

Genes in the diagram
Gpam, Crls1

Metabolites
Coenzyme A; Cytidine monophosphate; Cytidine triphosphate; Dihydroxyacetone phosphate; Glycerol 3-phosphate; Heneicosanoyl-CoA; Hydrogen Ion; Isotetradecanoyl-CoA; LysoPA(i-14:0/0:0); NAD; NADH; PG(16:0/16:0); Phosphate; Pyrophosphate; Water

References
PMID 3027100, PMID 3755721, PMID 3015943, PMID 1721057, PMID 16682971, PMID 16141072